AGORA2 Escherichia coli TW07793: CoA synthesis
Organism: Escherichia coli TW07793
12 reactions and 10 genes.

1. 3-methyl-2-oxobutanoate hydroxymethyltransferase, EC 2.1.2.11
   3-methyl-2-oxobutanoate + H2O + 5,10-Methylenetetrahydrofolate -> 2-Dehydropantoate + 5,6,7,8-Tetrahydrofolate  (cytosol)
   Genes: 869693.5.3134.peg

2. 2-dehydropantoate 2-reductase, EC 1.1.1.169
   2-Dehydropantoate + H+ + NADPH -> NADP+ + (R)-Pantoate  (cytosol)
   Genes: 869693.5.3533.peg

3. pantothenate synthase, EC 6.3.2.1
   beta-alanine + ATP + (R)-Pantoate -> AMP + H+ + (R)-Pantothenate + Diphosphate  (cytosol)
   Genes: 869693.5.3133.peg

4. Pantothenate Kinase, EC 2.7.1.33
   ATP + (R)-Pantothenate -> D-4-Phosphopantothenate + ADP + H+  (cytosol)
   Genes: 869693.5.2575_7.peg

5. Phosphopantothenate-Cysteine Ligase, EC 6.3.2.-, 6.3.2.5
   D-4-Phosphopantothenate + ATP + L-cysteine -> N-((R)-4-Phosphopantothenoyl)-L-cysteine + AMP + H+ + Diphosphate  (cytosol)
   Genes: ECTW07793_RS16060

6. Phosphopantothenoylcysteine Decarboxylase, EC 4.1.1.36
   N-((R)-4-Phosphopantothenoyl)-L-cysteine + H+ -> CO2 + Pantetheine 4-phosphate  (cytosol)
   Genes: 869693.5.1082.peg

7. Phosphopantetheine Adenylyltransferase (Ec 2.7.7.3)
   ATP + H+ + Pantetheine 4-phosphate -> Dephospho-CoA + Diphosphate  (cytosol)
   Genes: 869693.5.1077_15.peg

8. Dephospho Coenzyme A Kinase, EC 2.7.1.24
   ATP + Dephospho-CoA -> ADP + CoA + H+  (cytosol)
   Genes: 869693.5.3103_12.peg

9. ATP:Pantothenate 4-Phosphotransferase, EC 2.7.1.33
   ATP + pantetheine <-> ADP + H+ + Pantetheine 4-phosphate  (cytosol)
   Genes: 869693.5.2575_7.peg

10. (R)-4-Phosphopantothenate:L-Cysteine Ligase Ec:6.3.2.5
   D-4-Phosphopantothenate + CTP + L-cysteine -> N-((R)-4-Phosphopantothenoyl)-L-cysteine + CMP + H+ + Diphosphate  (cytosol)
   Genes: 869693.5.1082.peg

11. acyl-carrier protein synthase, EC 2.7.8.7
   apoprotein + CoA -> acyl carrier protein + H+ + adenosine 3,5-bismonophosphate(4-)  (cytosol)
   Genes: ECTW07793_RS21130

12. [acyl-carrier-protein] phosphodiesterase, EC 3.1.4.14
   acyl carrier protein + H2O -> apoprotein + H+ + Pantetheine 4-phosphate  (cytosol)
   Genes: ECTW07793_RS04395

Genes: ECTW07793_RS21130, ECTW07793_RS04395, 869693.5.3103_12.peg, 869693.5.3533.peg, 869693.5.3134.peg, 869693.5.3133.peg, 869693.5.2575_7.peg, 869693.5.1082.peg, ECTW07793_RS16060, 869693.5.1077_15.peg